One subsystem of minNW_allOutput (diCenzo-GC/Tn-Core), a genome-scale metabolic model of an organism or community that the file does not name: 6 reactions and 5 genes.
The model file names no subsystems; reactions are grouped by the subsystem or pathway that their identifiers have in BiGG, VMH, KEGG or MetaCyc, so a group may be only a fragment of its pathway.

1. 1-Deoxy-D-xylulose-5-phosphate pyruvate-lyase (carboxylating), EC 2.2.1.7
   H+ + Glyceraldehyde3-phosphate + Pyruvate -> CO2 + 1-deoxy-D-xylulose5-phosphate  (cytosol)
   Genes: smc00972
   Note: PROTEIN_ASSOCIATION:dxs;KEGG_RID:R05636;PROTEIN_CLASS:2.2.1.7

2. ATP:4-amino-5-hydroxymethyl-2-methylpyrimidine 5-phosphotransferase, EC 2.7.1.49
   ATP + Toxopyrimidine <-> ADP + 4-Amino-5-phosphomethyl-2-methylpyrimidine  (cytosol)
   Genes: smb20962
   Note: PROTEIN_ASSOCIATION:thiD;KEGG_RID:R03471;PROTEIN_CLASS:2.7.1.49

3. ATP:4-amino-2-methyl-5-phosphomethylpyrimidine phosphotransferase, EC 2.7.4.7
   ATP + 4-Amino-5-phosphomethyl-2-methylpyrimidine <-> ADP + 4-Amino-2-methyl-5-diphosphomethylpyrimidine  (cytosol)
   Genes: smb20962
   Note: PROTEIN_ASSOCIATION:thiD;KEGG_RID:R04509;PROTEIN_CLASS:2.7.4.7

4. 2-Methyl-4-amino-5-hydroxymethylpyrimidine-diphosphate:4-methyl-5-, EC 2.5.1.3
   H+ + 4-Methyl-5--2-phosphoethyl-thiazole + 4-Amino-2-methyl-5-diphosphomethylpyrimidine <-> PPi + Thiamine phosphate  (cytosol)
   Genes: smc03996 or smb20618
   Note: PROTEIN_ASSOCIATION:(thiE2 or thiE);KEGG_RID:R03223;PROTEIN_CLASS:2.5.1.3

5. ATP:thiamin-phosphate phosphotransferase, EC 2.7.4.16
   ATP + Thiamine phosphate -> ADP + TPP  (cytosol)
   Genes: unknown gene
   Note: PROTEIN_ASSOCIATION:Unknown;KEGG_RID:R00617;PROTEIN_CLASS:2.7.4.16

6. ATP:thiamin pyrophosphotransferase, EC 2.7.6.2
   ATP + Thiamin <-> AMP + TPP  (cytosol)
   Genes: smc03867
   Note: PROTEIN_ASSOCIATION:smc03867;KEGG_RID:R00619;PROTEIN_CLASS:2.7.6.2

Genes: smc00972, smb20962, smc03996, smb20618, smc03867

Subsystem: Thiamine metabolism